iEC1364_W_unique_geranyl (ivanmm25/FLYCOP_tools): Tyrosine, Tryptophan, and Phenylalanine Metabolism
Organism: an organism or community that the file does not name
24 reactions and 26 genes.
The model file names no subsystems; reactions are grouped by the subsystem or pathway that their identifiers have in BiGG, VMH, KEGG or MetaCyc, so a group may be only a fragment of its pathway.

- H2O + Phosphoenolpyruvate + D-Erythrose 4-phosphate => Phosphate + 2-Dehydro-3-deoxy-D-arabino-heptonate 7-phosphate in the cytosol. 3-deoxy-D-arabino-heptulosonate 7-phosphate synthetase (EC 2.5.1.54), encoded by ECW_m2829 or ECW_m0809 or ECW_m1873.
- 2-Dehydro-3-deoxy-D-arabino-heptonate 7-phosphate => Phosphate + 3-Dehydroquinate in the cytosol. 3-dehydroquinate synthase (EC 4.2.3.4), encoded by ECW_m3644.
- 3-Dehydroquinate => H2O + 3-Dehydroshikimate in the cytosol. 3-dehydroquinate dehydratase, irreversible (EC 4.2.1.10), encoded by ECW_m1862.
- H+ + Nicotinamide adenine dinucleotide phosphate - reduced + 3-Dehydroshikimate <=> Nicotinamide adenine dinucleotide phosphate + Shikimate in the cytosol. Shikimate dehydrogenase (EC 1.1.1.25, 1.1.1.282), encoded by ECW_m1861 or ECW_m3549.
- ATP + Shikimate => ADP + H+ + Shikimate 5-phosphate in the cytosol. Shikimate kinase (EC 2.7.1.71), encoded by ECW_m3645 or ECW_m0458.
- Phosphoenolpyruvate + Shikimate 5-phosphate <=> Phosphate + 5-O-(1-Carboxyvinyl)-3-phosphoshikimate in the cytosol. 3-phosphoshikimate 1-carboxyvinyltransferase (EC 2.5.1.19), encoded by ECW_m1018.
- 5-O-(1-Carboxyvinyl)-3-phosphoshikimate => Chorismate + Phosphate in the cytosol. Chorismate synthase (EC 4.2.3.5), encoded by ECW_m2518.
- L-Glutamine + Chorismate => L-Glutamate + H+ + Anthranilate + Pyruvate in the cytosol. Anthranilate synthase (EC 4.1.3.27), encoded by ECW_m1355 and ECW_m1356.
- Acetyl-CoA + Anthranilate => Coenzyme A + N-Acetylanthranilate in the cytosol. Acetyl-CoA:anthranilate acetyltransferase, encoded by ECW_m1591.
- Anthranilate + 5-Phospho-alpha-D-ribose 1-diphosphate => Diphosphate + N-(5-Phospho-D-ribosyl)anthranilate in the cytosol. Anthranilate phosphoribosyltransferase (EC 2.4.2.18), encoded by ECW_m1355.
- N-(5-Phospho-D-ribosyl)anthranilate => 1-(2-Carboxyphenylamino)-1-deoxy-D-ribulose 5-phosphate in the cytosol. Phosphoribosylanthranilate isomerase (irreversible) (EC 5.3.1.24), encoded by ECW_m1354.
- H+ + 1-(2-Carboxyphenylamino)-1-deoxy-D-ribulose 5-phosphate => H2O + CO2 + C'-(3-Indolyl)-glycerol 3-phosphate in the cytosol. Indole-3-glycerol-phosphate synthase (EC 4.1.1.48), encoded by ECW_m1354.
- L-Serine + C'-(3-Indolyl)-glycerol 3-phosphate => H2O + L-Tryptophan + Glyceraldehyde 3-phosphate in the cytosol. Tryptophan synthase (indoleglycerol phosphate) (EC 4.2.1.20), encoded by ECW_m1352 and ECW_m1353.
- H2O + L-Tryptophan <=> Ammonium + Pyruvate + Indole in the cytosol. Tryptophanase (L-tryptophan) (EC 4.1.99.1), encoded by ECW_m4007.
- L-Serine + Indole => H2O + L-Tryptophan in the cytosol. Tryptophan synthase (indole) (EC 4.2.1.122, 4.2.1.20), encoded by ECW_m1352 and ECW_m1353.
- C'-(3-Indolyl)-glycerol 3-phosphate => Glyceraldehyde 3-phosphate + Indole in the cytosol. Tryptophan synthase (indoleglycerol phosphate) (EC 4.1.2.8, 4.2.1.20), encoded by ECW_m1352 and ECW_m1353.
- L-Phenylalanine + 2-Oxoglutarate <=> L-Glutamate + Phenylpyruvate in the cytosol. Phenylalanine transaminase (EC 2.6.1.1, 2.6.1.5, 2.6.1.57), encoded by ECW_m4419 or ECW_m1038 or ECW_m4069.
- L-Tyrosine + 2-Oxoglutarate <=> L-Glutamate + 3-(4-Hydroxyphenyl)pyruvate in the cytosol. Tyrosine transaminase (EC 2.6.1.1, 2.6.1.5, 2.6.1.57), encoded by ECW_m4419 or ECW_m1038.
- Chorismate => Prephenate in the cytosol. Chorismate mutase (EC 5.4.99.5), encoded by ECW_m2827 or ECW_m2828.
- Nicotinamide adenine dinucleotide + Prephenate => Nicotinamide adenine dinucleotide - reduced + CO2 + 3-(4-Hydroxyphenyl)pyruvate in the cytosol. Prephenate dehydrogenase (EC 1.3.1.12), encoded by ECW_m2828.
- H+ + Prephenate => H2O + CO2 + Phenylpyruvate in the cytosol. Prephenate dehydratase (EC 4.2.1.51, 4.2.1.91), encoded by ECW_m2827.
- Nicotinamide adenine dinucleotide + Quinate <=> Nicotinamide adenine dinucleotide - reduced + 2 H+ + 3-Dehydroquinate in the cytosol. Quinate dehydrogenase (EC 1.1.1.24, 1.1.1.282), encoded by ECW_m1861.
- H2O + Phosphotyrosine => Phosphate + L-Tyrosine in the periplasm. Phospho-L-tyrosine phosphatase (periplasmic), encoded by ECW_m4420.
- H2O + Indole 3 acetamide => Ammonium + Indole 3 acetate in the cytosol. Amidase (EC 3.5.1.4), encoded by ECW_m0680 or ECW_m0976.

Genes: ECW_m1591, ECW_m1355, ECW_m1356, ECW_m2827, ECW_m2828, ECW_m2518, ECW_m3644, ECW_m1862, ECW_m2829, ECW_m0809, ECW_m1873, ECW_m1354, ECW_m4419, ECW_m1038, ECW_m4069, ECW_m1018, ECW_m1861, ECW_m3549, ECW_m3645, ECW_m0458, ECW_m1352, ECW_m1353, ECW_m4007, ECW_m4420, ECW_m0680, ECW_m0976